Thiamine metabolism in Achromobacter xylosoxidans
Subsystem of KBase model GCF_001457475.1, a genome-scale metabolic model of Achromobacter xylosoxidans. It holds 7 reactions and 8 genes.
The model file names no subsystems; reactions are grouped by the subsystem or pathway that their identifiers have in BiGG, VMH, KEGG or MetaCyc, so a group may be only a fragment of its pathway.

1. ATP:4-amino-5-hydroxymethyl-2-methylpyrimidine 5-phosphotransferase (rxn02484_c0), EC 2.7.1.49
   ATP + Toxopyrimidine <=> ADP + H+ + 4-Amino-5-phosphomethyl-2-methylpyrimidine  (cytosol)
   Genes: AT699_RS02515 and AT699_RS03015
   KEGG R03471

2. ATP:4-amino-2-methyl-5-phosphomethylpyrimidine phosphotransferase (rxn03108_c0), EC 2.7.4.7
   ATP + H+ + 4-Amino-5-phosphomethyl-2-methylpyrimidine <=> ADP + 4-Amino-2-methyl-5-diphosphomethylpyrimidine  (cytosol)
   Genes: AT699_RS02515 and AT699_RS03015
   KEGG R04509

3. 2-methyl-4-amino-5-hydroxymethylpyrimidine-diphosphate:4-methyl-5-(2-phosphoethyl)-thiazole 2-methyl-4-aminopyridine-5-methenyltransferase (rxn02305_c0), EC 2.5.1.3
   4-Methyl-5--2-phosphoethyl-thiazole + 4-Amino-2-methyl-5-diphosphomethylpyrimidine <=> PPi + Thiamine phosphate  (cytosol)
   Genes: AT699_RS03010
   KEGG R03223

4. ATP:thiamin-phosphate phosphotransferase (rxn00438_c0), EC 2.7.4.16
   ATP + H+ + Thiamine phosphate <=> ADP + TPP  (cytosol)
   Genes: AT699_RS26300
   KEGG R00617

5. glycine oxidase (rxn07295_c0), EC 1.4.3.19
   Glycine => 3 H+ + Iminoglycine  (cytosol)
   Genes: AT699_RS10700 and AT699_RS00210
   KEGG R07463

6. 1-Deoxy-D-xylulose-5-phosphate pyruvate-lyase (carboxylating) (rxn03909_c0), EC 2.2.1.7
   Pyruvate + H+ + Glyceraldehyde3-phosphate => CO2 + 1-deoxy-D-xylulose5-phosphate  (cytosol)
   Genes: AT699_RS08475
   KEGG R05636

7. ATP:4-methyl-5-(2-hydroxyethyl)-thiazole 2-phosphotransferase (rxn03075_c0), EC 2.7.1.50
   ATP + 4-Methyl-5--2-hydroxyethyl-thiazole <=> ADP + H+ + 4-Methyl-5--2-phosphoethyl-thiazole  (cytosol)
   Genes: AT699_RS18290
   KEGG R04448